BiGGr 562_63894: Purine and Pyrimidine Biosynthesis
Organism: Escherichia coli (genome 562.63894)
26 reactions and 21 genes.
The model file names no subsystems; reactions are grouped by the subsystem or pathway that their identifiers have in BiGG, VMH, KEGG or MetaCyc, so a group may be only a fragment of its pathway.

- (S)-dihydroorotate + H2O ⇌ N-carbamoyl-L-aspartate(2-) + hydron in the cytosol. dihydroorotase (EC 3.5.2.3), encoded by PGOJNJHH_01115.
- hydron + orotidine 5'-phosphate(3-) → CO2 + uridine 5'-monophosphate(2-) in the cytosol. orotidine-5'-phosphate decarboxylase (EC 4.1.1.23), encoded by PGOJNJHH_01386.
- (6R)-10-formyltetrahydrofolate(2-) + N(1)-(5-phospho-beta-D-ribosyl)glycinamide(1-) ⇌ N(2)-formyl-N(1)-(5-phospho-beta-D-ribosyl)glycinamide(2-) + hydron + (6S)-5,6,7,8-tetrahydrofolate(2-) in the cytosol. phosphoribosylglycinamide formyltransferase (EC 2.1.2.2), encoded by PGOJNJHH_02667.
- ATP(4-) + N(2)-formyl-N(1)-(5-phospho-beta-D-ribosyl)glycinamide(2-) + L-glutamine + H2O → ADP(3-) + 2-formamido-N(1)-(5-O-phosphonato-beta-D-ribosyl)acetamidine + L-glutamate(1-) + hydron + phosphate in the cytosol. phosphoribosylformylglycinamidine synthase (EC 6.3.5.3), encoded by PGOJNJHH_02790.
- ATP(4-) + glycine + 5-phospho-beta-D-ribosylaminium(1-) ⇌ ADP(3-) + N(1)-(5-phospho-beta-D-ribosyl)glycinamide(1-) + hydron + phosphate in the cytosol. phosphoribosylglycinamide synthase (EC 6.3.4.13), encoded by PGOJNJHH_04345.
- ATP(4-) + formate + N(1)-(5-phospho-beta-D-ribosyl)glycinamide(1-) → ADP(3-) + N(2)-formyl-N(1)-(5-phospho-beta-D-ribosyl)glycinamide(2-) + hydron + phosphate in the cytosol. GAR transformylase-T (EC 2.1.2, 2.1.2.-), encoded by PGOJNJHH_01945.
- guanosine 5'-monophosphate(2-) + 2 hydron + NADPH(4-) → IMP(2-) + NADP(3-) + ammonium in the cytosol. GMP reductase (EC 1.7.1.7), encoded by PGOJNJHH_00121.
- H2O + IMP(2-) ⇌ 5-formamido-1-(5-phospho-D-ribosyl)imidazole-4-carboxamide(2-) in the cytosol. IMP cyclohydrolase (EC 2.1.2.3, 3.5.4.10), encoded by PGOJNJHH_04346.
- (6R)-10-formyltetrahydrofolate(2-) + 5-amino-1-(5-phospho-D-ribosyl)imidazole-4-carboxamide(2-) ⇌ 5-formamido-1-(5-phospho-D-ribosyl)imidazole-4-carboxamide(2-) + (6S)-5,6,7,8-tetrahydrofolate(2-) in the cytosol. phosphoribosylaminoimidazolecarboxamide formyltransferase (EC 2.1.2.3), encoded by PGOJNJHH_04346.
- H2O + IMP(2-) + NAD(1-) → hydron + NADH(2-) + 5'-xanthylate(2-) in the cytosol. IMP dehydrogenase (EC 1.1.1.205), encoded by PGOJNJHH_02726.
- ATP(4-) + L-glutamine + H2O + 5'-xanthylate(2-) → adenosine 5'-monophosphate(2-) + L-glutamate(1-) + guanosine 5'-monophosphate(2-) + 2 hydron + diphosphate(3-) in the cytosol. GMP synthase (EC 6.3.5.2), encoded by PGOJNJHH_02725.
- N(6)-(1,2-dicarboxylatoethyl)-AMP(4-) ⇌ adenosine 5'-monophosphate(2-) + fumarate(2-) in the cytosol. adenylsuccinate lyase (EC 4.3.2.2), encoded by PGOJNJHH_01191.
- SAICAR(4-) ⇌ 5-amino-1-(5-phospho-D-ribosyl)imidazole-4-carboxamide(2-) + fumarate(2-) in the cytosol. adenylosuccinate lyase (EC 4.3.2.2), encoded by PGOJNJHH_01191.
- (S)-dihydroorotate + fumarate(2-) → orotate + succinate(2-) in the cytosol. Fumarate dependent DHORD (EC 1.3.98.1), no gene assigned.
- orotidine 5'-phosphate(3-) + diphosphate(3-) ⇌ orotate + 5-O-phosphonato-alpha-D-ribofuranosyl diphosphate(5-) in the cytosol. orotate phosphoribosyltransferase (EC 2.4.2.10), encoded by PGOJNJHH_03994.
- L-glutamine + H2O + 5-O-phosphonato-alpha-D-ribofuranosyl diphosphate(5-) → L-glutamate(1-) + diphosphate(3-) + 5-phospho-beta-D-ribosylaminium(1-) in the cytosol. glutamine phosphoribosyldiphosphate amidotransferase (EC 2.4.2.14), encoded by PGOJNJHH_02485.
- ATP(4-) + ammonium + 5'-xanthylate(2-) → adenosine 5'-monophosphate(2-) + guanosine 5'-monophosphate(2-) + 2 hydron + diphosphate(3-) in the cytosol. GMP synthase (EC 6.3.5.2), encoded by PGOJNJHH_02725.
- L-aspartate(1-) + GTP(4-) + IMP(2-) → N(6)-(1,2-dicarboxylatoethyl)-AMP(4-) + GDP(3-) + 2 hydron + phosphate in the cytosol. adenylosuccinate synthase (EC 6.3.4.4), encoded by PGOJNJHH_04572.
- (S)-dihydroorotate + menaquinone-8 → menaquinol-8 + orotate in the cytosol. dihydroorotic acid (menaquinone-8), encoded by PGOJNJHH_00987.
- 5-amino-1-(5-phosphonato-D-ribosyl)imidazole-4-carboxylate ⇌ 5-carboxylatoamino-1-(5-O-phosphonato-D-ribosyl)imidazole(3-) in the cytosol. phosphoribosylaminoimidazole carboxylase (mutase rxn) (EC 5.4.99.18), encoded by PGOJNJHH_00526.
- (S)-dihydroorotate + ubiquinone-8 → orotate + ubiquinol-8 in the cytosol. dihydoorotic acid dehydrogenase (quinone8), encoded by PGOJNJHH_00987.
- ATP(4-) + L-glutamine + H2O + UTP(4-) → ADP(3-) + CTP(4-) + L-glutamate(1-) + 2 hydron + phosphate in the cytosol. CTP synthase (glutamine) (EC 6.3.4.2), encoded by PGOJNJHH_03013.
- 5-amino-1-(5-phosphonato-D-ribosyl)imidazole-4-carboxylate + L-aspartate(1-) + ATP(4-) → SAICAR(4-) + ADP(3-) + hydron + phosphate in the cytosol. phosphoribosylaminoimidazolesuccinocarboxamide synthase (EC 6.3.2.6), encoded by PGOJNJHH_02638.
- D-ribofuranose 5-phosphate(2-) + uracil ⇌ H2O + pseudouridine 5'-phosphate(2-) in the cytosol. yUMP synthetase, encoded by PGOJNJHH_02327.
- ATP(4-) + pseudouridine → ADP(3-) + hydron + pseudouridine 5'-phosphate(2-) in the cytosol. pseudouridine kinase, encoded by PGOJNJHH_02328.
- N(epsilon)-(5'-guanylyl)-N(alpha)-acetyl-L-lysine methyl ester(1-) + H2O → guanosine 5'-monophosphate(2-) + N(alpha)-acetyl-L-lysine methyl ester(1+) in the cytosol. Purine Nucleoside Phorphoramidase, encoded by PGOJNJHH_01159.